Pathway: Metabolic pathways - Streptomyces phaeoluteigriseus (part 8 of 9)
KEGG pathway sphw01100
Organism: Streptomyces phaeoluteigriseus (Prokaryotes > Bacteria > Actinomycetota > Streptomyces)
Projected from a reference pathway through KEGG orthologs, so not all of it need apply to this organism.

[Further reactions]
- Indole-3-acetaldehyde <=> Indole-3-acetate. Indole-3-acetaldehyde + NAD+ + H2O <=> Indole-3-acetate + NADH + H+ (R02678, EC 1.2.1.3). Catalysed by aldehyde dehydrogenase (NAD+): NFX46_02315, NFX46_04805, NFX46_23935, NFX46_29095, NFX46_32410.
- (Indol-3-yl)acetamide <=> Indole-3-acetate. (Indol-3-yl)acetamide + H2O <=> Indole-3-acetate + Ammonia (R03096, EC 3.5.1.4). Catalysed by amidase: NFX46_03355, NFX46_13590, NFX46_13800, NFX46_23495.
- 3,4-Dihydroxy-L-phenylalanine <=> L-Tyrosine. L-Tyrosine + Hydrogen peroxide <=> 3,4-Dihydroxy-L-phenylalanine + H2O (R12611, EC 1.11.2.6). Catalysed by L-tyrosine peroxygenase: NFX46_21415.
- L-Formylkynurenine <=> Formylanthranilate. L-Formylkynurenine + H2O <=> Formylanthranilate + L-Alanine (R03936, EC 3.7.1.3). Catalysed by kynureninase: kynU, NFX46_22090.
- Anthranilate <=> L-Kynurenine. L-Kynurenine + H2O <=> Anthranilate + L-Alanine (R00987, EC 3.7.1.3). Catalysed by kynureninase: kynU, NFX46_22090.
- 3-Hydroxyanthranilate <=> Cinnavalininate. 2 3-Hydroxyanthranilate + 4 Oxygen <=> Cinnavalininate + 2 Superoxide + 2 Hydrogen peroxide + 2 H+ (R02670, EC 1.11.1.21, 1.11.1.6). Catalysed by catalase: NFX46_06035, NFX46_15930, NFX46_23815; catalase-peroxidase: katG.
- Nicotinate D-ribonucleotide <=> Nicotinate. Nicotinate D-ribonucleotide + Diphosphate + ADP + Orthophosphate <=> Nicotinate + 5-Phospho-alpha-D-ribose 1-diphosphate + ATP + H2O + H+ (R01724, EC 6.3.4.21). Catalysed by nicotinate phosphoribosyltransferase: NFX46_35420.
- Nicotinate <=> Nicotinamide. Nicotinamide + H2O <=> Nicotinate + Ammonia (R01268, EC 3.5.1.19). Catalysed by nicotinamidase/pyrazinamidase: NFX46_35425.
- Nicotinate D-ribonucleotide <=> Deamino-NAD+. Deamino-NAD+ + H2O <=> AMP + Nicotinate D-ribonucleotide (R03004, EC 3.6.1.22). Catalysed by NAD+ diphosphatase: nudC (NFX46_05915).
- Nicotinate D-ribonucleotide <=> Nicotinate D-ribonucleoside. Nicotinate D-ribonucleotide + H2O <=> Nicotinate D-ribonucleoside + Orthophosphate (R03346, EC 3.1.3.5). Catalysed by 5'-nucleotidase: NFX46_38430; 5'-nucleotidase: NFX46_35125.
- Nicotinate D-ribonucleoside <=> Nicotinate. Nicotinate D-ribonucleoside + Orthophosphate <=> Nicotinate + alpha-D-Ribose 1-phosphate + H+ (R02295, EC 2.4.2.1). Catalysed by purine-nucleoside phosphorylase: NFX46_04825.
- NAD+ <=> NADP+. ATP + NAD+ <=> ADP + NADP+ (R00104, EC 2.7.1.23). Catalysed by NAD+ kinase: NFX46_10480, NFX46_29500.
- NAD+ <=> NADP+. NADPH + NAD+ <=> NADP+ + NADH (R00112, EC 1.6.1.1). Catalysed by NAD(P) transhydrogenase: sthA (NFX46_14650).
- dGDP <=> dGTP. dGTP + Pyruvate <=> dGDP + Phosphoenolpyruvate (R01858, EC 2.7.1.40). Catalysed by pyruvate kinase: pyk.
- dGDP <=> dGMP. ATP + dGMP <=> ADP + dGDP (R02090, EC 2.7.4.8). Catalysed by guanylate kinase: gmk.
- dCDP <=> dCMP. ATP + dCMP <=> ADP + dCDP (R01665, EC 2.7.4.25). Catalysed by CMP/dCMP kinase: cmk.
- Links Enzyme N6-(lipoyl)lysine + 4-Methyl-2-oxopentanoate and [Dihydrolipoyllysine-residue (2-methylpropanoyl)transferase] S-(3-methylbutanoyl)dihydrolipoyllysine. 4-Methyl-2-oxopentanoate + Enzyme N6-(lipoyl)lysine <=> [Dihydrolipoyllysine-residue (2-methylpropanoyl)transferase] S-(3-methylbutanoyl)dihydrolipoyllysine + CO2 (R01702, EC 1.2.4.4). Catalysed by 2-oxoisovalerate dehydrogenase E1 component subunit alpha: pdhA, NFX46_23695; 2-oxoisovalerate dehydrogenase E1 component subunit beta: NFX46_00255, NFX46_00330, NFX46_23700.
- 1,4-beta-D-Mannan <=> D-Mannose. 1,4-beta-D-Mannan + (n-1) H2O <=> n D-Mannose (R01332, EC 3.2.1.78). Catalysed by mannan endo-1,4-beta-mannosidase: NFX46_23810.
- GDP-mannose <=> GDP-L-gulose (R07672, EC 5.1.3.18). Catalysed by GDP-D-mannose 3', 5'-epimerase: NFX46_21885.
- GDP-L-gulose <=> GDP-L-galactose (R07673, EC 5.1.3.-). Catalysed by GDP-D-mannose 3', 5'-epimerase: NFX46_21885.
- L-Alanine <=> Pyruvate. L-Alanine + NAD+ + H2O <=> Pyruvate + Ammonia + NADH + H+ (R00396, EC 1.4.1.1). Catalysed by alanine dehydrogenase: ald (NFX46_29455).
- L-Alanine <=> D-Alanine (R00401, EC 5.1.1.1). Catalysed by alanine racemase: alr (NFX46_04000).
- Formate <=> CO2. Formate + NAD+ <=> H+ + CO2 + NADH (R00519, EC 1.17.1.9). Catalysed by formate dehydrogenase subunit gamma: NFX46_28950.
- Formyl-CoA + Oxalate <=> Oxalyl-CoA + Formate. Formyl-CoA + Oxalate <=> Formate + Oxalyl-CoA (R07290, EC 2.8.3.16). Catalysed by formyl-CoA transferase: frc (NFX46_11610).
- L-Citrulline <=> L-Arginine. L-Arginine + H2O <=> L-Citrulline + Ammonia (R00552, EC 3.5.3.6). Catalysed by arginine deiminase: NFX46_09415.
- 4-Guanidinobutanamide <=> 4-Guanidinobutanoate. 4-Guanidinobutanamide + H2O <=> 4-Guanidinobutanoate + Ammonia (R03180, EC 3.5.1.4). Catalysed by amidase: NFX46_03355, NFX46_13590, NFX46_13800, NFX46_23495.
- 4-Guanidinobutanoate <=> 4-Aminobutanoate. L-Arginine + 4-Aminobutanoate <=> L-Ornithine + 4-Guanidinobutanoate (R01989, EC 2.1.4.1). Catalysed by glycine amidinotransferase: NFX46_33250.
- D-Arginine <=> 5-Guanidino-2-oxopentanoate. D-Arginine + H2O + Oxygen <=> 5-Guanidino-2-oxopentanoate + Ammonia + Hydrogen peroxide (R02923, EC 1.4.3.3). Catalysed by D-amino-acid oxidase: NFX46_12560.
- Indole <=> L-Tryptophan. L-Serine + Indole <=> L-Tryptophan + H2O (R00674, EC 4.2.1.20). Catalysed by tryptophan synthase alpha chain: trpA; tryptophan synthase beta chain: trpB.
- 3-Dehydroshikimate <=> Shikimate. Shikimate + NAD+ <=> 3-Dehydroshikimate + NADH + H+ (R06847, EC 1.1.1.24). Catalysed by quinate/shikimate dehydrogenase (NAD+): NFX46_11855.
- Pyridoxal phosphate <=> Pyridoxamine phosphate. Pyridoxamine phosphate + H2O + Oxygen <=> Pyridoxal phosphate + Ammonia + Hydrogen peroxide (R00277, EC 1.4.3.5). Catalysed by pyridoxamine 5'-phosphate oxidase: NFX46_37310, pdxH.
- D-Gluconic acid <=> 6-Phospho-D-gluconate. ATP + D-Gluconic acid <=> ADP + 6-Phospho-D-gluconate (R01737, EC 2.7.1.12). Catalysed by gluconokinase: NFX46_17880, NFX46_28935.
- O-Phospho-L-serine <=> L-Cysteine. O-Phospho-L-serine + Hydrogen sulfide <=> L-Cysteine + Orthophosphate (R07274, EC 2.5.1.47). Catalysed by cysteine synthase: NFX46_25145.
- O-Phospho-L-serine <=> S-Sulfo-L-cysteine. O-Phospho-L-serine + Thiosulfate <=> S-Sulfo-L-cysteine + Orthophosphate (R12092, EC 2.8.5.1). Catalysed by S-sulfo-L-cysteine synthase (3-phospho-L-serine-dependent): NFX46_26080.
- Tryptamine <=> Indole-3-acetaldehyde. Tryptamine + H2O + Oxygen <=> Indole-3-acetaldehyde + Ammonia + Hydrogen peroxide (R02173, EC 1.4.3.4). Catalysed by monoamine oxidase: NFX46_19540, NFX46_25970, NFX46_37360.
- 3-Hydroxy-9,10-secoandrosta-1,3,5(10)-triene-9,17-dione <=> 3,4-Dihydroxy-9,10-secoandrosta-1,3,5(10)-triene-9,17-dione. 3-Hydroxy-9,10-secoandrosta-1,3,5(10)-triene-9,17-dione + Reduced FMN + Oxygen <=> 3,4-Dihydroxy-9,10-secoandrosta-1,3,5(10)-triene-9,17-dione + FMN + H2O (R09819, EC 1.14.14.12). Catalysed by 3-hydroxy-9,10-secoandrosta-1,3,5(10)-triene-9,17-dione monooxygenase reductase component: NFX46_37375.
- 3-[(3aS,4S,7aS)-7a-Methyl-1,5-dioxo-octahydro-1H-inden-4-yl]propanoate <=> 3-[(3aS,4S,7aS)-7a-Methyl-1,5-dioxo-octahydro-1H-inden-4-yl]propanoyl-CoA. ATP + 3-[(3aS,4S,7aS)-7a-Methyl-1,5-dioxo-octahydro-1H-inden-4-yl]propanoate + CoA <=> AMP + Diphosphate + 3-[(3aS,4S,7aS)-7a-Methyl-1,5-dioxo-octahydro-1H-inden-4-yl]propanoyl-CoA (R10769, EC 6.2.1.41). Catalysed by HIP---CoA ligase: NFX46_37245.
- Thymine <=> Thymidine. Thymidine + Orthophosphate <=> Thymine + 2-Deoxy-D-ribose 1-phosphate (R01570, EC 2.4.2.4). Catalysed by thymidine phosphorylase: NFX46_04705.
- Thymidine <=> dTMP. ATP + Thymidine <=> ADP + dTMP (R01567, EC 2.7.1.21). Catalysed by thymidine kinase: NFX46_09080.
- dTTP <=> dTMP. dTTP + H2O <=> dTMP + Diphosphate (R11323, EC 3.6.1.-). Catalysed by nucleoside triphosphate pyrophosphatase: NFX46_04855.
- Thymidine <=> dTMP. dTMP + H2O <=> Thymidine + Orthophosphate (R01569, EC 3.1.3.5). Catalysed by 5'-nucleotidase: NFX46_38430; 5'-nucleotidase: NFX46_35125.
- 7,8-Diaminononanoate <=> 8-Amino-7-(carboxyamino)nonanoate. 7,8-Diaminononanoate + CO2 <=> 8-Amino-7-(carboxyamino)nonanoate (R12933, EC 6.3.3.3). Catalysed by dethiobiotin synthetase: bioD.
- 3-Hydroxypimeloyl-CoA <=> 3-Oxopimeloyl-CoA. 3-Hydroxypimeloyl-CoA + NAD+ <=> 3-Oxopimeloyl-CoA + NADH + H+ (R05305, EC 1.1.1.35). Catalysed by 3-hydroxyacyl-CoA dehydrogenase / enoyl-CoA hydratase / 3-hydroxybutyryl-CoA epimerase: NFX46_12535, NFX46_17000.
- 3-Oxopimeloyl-CoA <=> Glutaryl-CoA. 3-Oxopimeloyl-CoA + CoA <=> Glutaryl-CoA + Acetyl-CoA (R05586, EC 2.3.1.16). Catalysed by acetyl-CoA acyltransferase: NFX46_09605, NFX46_27025.
- Biotin <=> Biotinyl-5'-AMP. ATP + Biotin <=> Diphosphate + Biotinyl-5'-AMP (R01074, EC 6.3.4.15). Catalysed by BirA family transcriptional regulator, biotin operon repressor / biotin---[acetyl-CoA-carboxylase] ligase: NFX46_04875.
- Biotinyl-5'-AMP <=> Holo-[carboxylase]. Biotinyl-5'-AMP + Apo-[carboxylase] <=> AMP + Holo-[carboxylase] (R05145, EC 6.3.4.15). Catalysed by BirA family transcriptional regulator, biotin operon repressor / biotin---[acetyl-CoA-carboxylase] ligase: NFX46_04875.
- Urea <=> HCO3-. Urea + 2 H2O <=> HCO3- + 2 Ammonia (R13420, EC 3.5.1.5). Catalysed by urease subunit alpha: NFX46_07535, NFX46_26455; urease subunit beta: NFX46_26460; urease subunit gamma: NFX46_26465.
- HCO3- <=> CO2. HCO3- + H+ <=> CO2 + H2O (R10092, EC 4.2.1.1). Catalysed by carbonic anhydrase: NFX46_01810, NFX46_09750, NFX46_20665, NFX46_31245, NFX46_33285, NFX46_38575.
- ADP-glucose <=> alpha-Maltose 1-phosphate. ADP-glucose + D-Glucose 1-phosphate <=> ADP + alpha-Maltose 1-phosphate (R11530, EC 2.4.1.342). Catalysed by alpha-maltose-1-phosphate synthase: glgA (NFX46_13560).
- alpha-Maltose 1-phosphate <=> Amylose. alpha-Maltose 1-phosphate + Amylose(n) <=> Orthophosphate + Amylose(n+2) (R09994, EC 2.4.99.16). Catalysed by starch synthase (maltosyl-transferring): NFX46_07050, NFX46_15395.
- Starch <=> Dextrin. Starch <=> Dextrin + Maltose (R02112, EC 3.2.1.1). Catalysed by alpha-amylase: NFX46_31900; maltose alpha-D-glucosyltransferase / alpha-amylase: treS (NFX46_07045), treS (NFX46_15390).
- Maltodextrin <=> Maltose. Maltodextrin + H2O <=> Maltose (R11262, EC 3.2.1.1). Catalysed by alpha-amylase: NFX46_31900; maltose alpha-D-glucosyltransferase / alpha-amylase: treS.
- Maltose <=> D-Glucose. Maltose + H2O <=> 2 D-Glucose (R00028, EC 3.2.1.20). Catalysed by alpha-glucosidase: NFX46_00620, NFX46_16170, NFX46_27405, NFX46_30355, NFX46_31905.
- Maltose <=> alpha,alpha-Trehalose (R01557, EC 5.4.99.16). Catalysed by maltose alpha-D-glucosyltransferase / alpha-amylase: treS.
- Maltose <=> D-Glucose. Amylose + n D-Glucose <=> n Maltose (R05196, EC 2.4.1.25). Catalysed by 4-alpha-glucanotransferase: malQ.
- Maltose <=> alpha-Maltose 1-phosphate. ATP + Maltose <=> ADP + alpha-Maltose 1-phosphate (R09945, EC 2.7.1.175). Catalysed by maltokinase: NFX46_07040, NFX46_15385.
- S-Adenosyl-L-homocysteine <=> S-Inosyl-L-homocysteine. S-Adenosyl-L-homocysteine + H2O <=> S-Inosyl-L-homocysteine + Ammonia (R00193, EC 3.5.4.28). Catalysed by 5-methylthioadenosine/S-adenosylhomocysteine deaminase: NFX46_30635.
- 4a-Hydroxytetrahydrobiopterin <=> Dihydrobiopterin. 4a-Hydroxytetrahydrobiopterin <=> Dihydrobiopterin + H2O (R04734, EC 4.2.1.96). Catalysed by 4a-hydroxytetrahydrobiopterin dehydratase: NFX46_11400.
- Naringenin 7-O-beta-D-glucoside <=> Naringin. Naringin + H2O <=> Naringenin 7-O-beta-D-glucoside + beta-L-Rhamnose (R13064, EC 3.2.1.40). Catalysed by alpha-L-rhamnosidase: NFX46_17595, NFX46_23205, NFX46_23325.
- Naringenin <=> Naringenin 7-O-beta-D-glucoside. Naringenin 7-O-beta-D-glucoside + H2O <=> Naringenin + beta-D-Glucose (R13081, EC 3.2.1.21). Catalysed by beta-glucosidase: NFX46_08275, NFX46_17065, NFX46_17435, NFX46_18490, NFX46_32760; beta-glucosidase: NFX46_18515, NFX46_23320, NFX46_33505, NFX46_34945.
- Tyramine <=> 4-Hydroxyphenylacetaldehyde. Tyramine + H2O + Oxygen <=> 4-Hydroxyphenylacetaldehyde + Ammonia + Hydrogen peroxide (R02382, EC 1.4.3.21, 1.4.3.4). Catalysed by monoamine oxidase: NFX46_19540, NFX46_25970, NFX46_37360; primary-amine oxidase: NFX46_09995.
- L-2,4-Diaminobutanoate <=> 1,3-Diaminopropane. L-2,4-Diaminobutanoate <=> 1,3-Diaminopropane + CO2 (R07650, EC 4.1.1.86). Catalysed by L-2,4-diaminobutyrate decarboxylase: desA.
- 1,3-Diaminopropane <=> 3-Aminopropanal. 1,3-Diaminopropane + Oxygen + H2O <=> 3-Aminopropanal + Ammonia + Hydrogen peroxide (R03139, EC 1.4.3.21). Catalysed by primary-amine oxidase: NFX46_09995.
- Ectoine <=> 5-Hydroxyectoine. Ectoine + 2-Oxoglutarate + Oxygen <=> 5-Hydroxyectoine + Succinate + CO2 (R08050, EC 1.14.11.55). Catalysed by ectoine hydroxylase: thpD (NFX46_29980).
- (S)-4-Hydroxymandelonitrile <=> Dhurrin. Dhurrin + H2O <=> (S)-4-Hydroxymandelonitrile + beta-D-Glucose (R10035, EC 3.2.1.21). Catalysed by beta-glucosidase: NFX46_08275, NFX46_17065, NFX46_17435, NFX46_18490, NFX46_32760; beta-glucosidase: NFX46_18515, NFX46_23320, NFX46_33505, NFX46_34945.
- Galactosylceramide <=> GM4. Galactosylceramide + N-Acetylneuraminate <=> GM4 + H2O (R04018, EC 3.2.1.18). Catalysed by sialidase-1: NFX46_33480.
- Reduced FMN <=> FMN. Reduced FMN + NADP+ <=> FMN + NADPH + H+ (R05706, EC 1.5.1.38). Catalysed by FMN reductase: NFX46_02905, ssuE.
- Reduced FMN <=> Prenylated FMNH2. Dimethylallyl phosphate + Reduced FMN <=> Prenylated FMNH2 + Orthophosphate (R11225, EC 2.5.1.129). Catalysed by flavin prenyltransferase: NFX46_03025.
- S-(Hydroxymethyl)glutathione <=> S-Formylglutathione. S-(Hydroxymethyl)glutathione + NAD+ <=> S-Formylglutathione + NADH + H+ (R06983, EC 1.1.1.284). Catalysed by S-(hydroxymethyl)glutathione dehydrogenase / alcohol dehydrogenase: NFX46_29090, NFX46_32320.
- D-Galacturonate <=> D-Galactaro-1,5-lactone. D-Galacturonate + NAD+ <=> D-Galactaro-1,5-lactone + NADH + H+ (R10841, EC 1.1.1.203). Catalysed by uronate dehydrogenase: NFX46_30145.
- Dopamine <=> 3,4-Dihydroxyphenylacetaldehyde. Dopamine + H2O + Oxygen <=> 3,4-Dihydroxyphenylacetaldehyde + Ammonia + Hydrogen peroxide (R04300, EC 1.4.3.21, 1.4.3.4). Catalysed by monoamine oxidase: NFX46_19540, NFX46_25970, NFX46_37360; primary-amine oxidase: NFX46_09995.
- 3-Methoxytyramine <=> 3-Methoxy-4-hydroxyphenylacetaldehyde. 3-Methoxytyramine + H2O + Oxygen <=> 3-Methoxy-4-hydroxyphenylacetaldehyde + Hydrogen peroxide + Ammonia (R04890, EC 1.4.3.4). Catalysed by monoamine oxidase: NFX46_19540, NFX46_25970, NFX46_37360.
- 5-Oxoproline <=> L-Glutamate. ATP + 5-Oxoproline + 2 H2O <=> ADP + Orthophosphate + L-Glutamate (R00251, EC 3.5.2.9). Catalysed by 5-oxoprolinase (ATP-hydrolysing) subunit A: NFX46_27555.
- Propanoate <=> Propanoyl-CoA. ATP + Propanoate + CoA <=> ADP + Orthophosphate + Propanoyl-CoA (R00920, EC 6.2.1.13). Catalysed by acetate---CoA ligase (ADP-forming): NFX46_37365.
- Propanoate <=> Propanoyl-CoA. ATP + Propanoate + CoA <=> AMP + Diphosphate + Propanoyl-CoA (R00925, EC 6.2.1.1). Catalysed by acetyl-CoA synthetase: acs, NFX46_10505.
- Propanoate <=> Propanoyl phosphate. ATP + Propanoate <=> ADP + Propanoyl phosphate (R01353, EC 2.7.2.1). Catalysed by acetate kinase: NFX46_06960.
- D-Tagatose 6-phosphate <=> D-Tagatose 1,6-bisphosphate. D-Tagatose 6-phosphate + ATP <=> D-Tagatose 1,6-bisphosphate + ADP (R03236, EC 2.7.1.11). Catalysed by ATP-dependent phosphofructokinase / diphosphate-dependent phosphofructokinase: NFX46_06970, NFX46_26365, NFX46_31390.
- myo-Inositol 4-phosphate <=> myo-Inositol. myo-Inositol 4-phosphate + H2O <=> myo-Inositol + Orthophosphate (R01186, EC 3.1.3.25). Catalysed by myo-inositol-1(or 4)-monophosphatase: NFX46_09120, NFX46_22405.
- Glycerone <=> Glycerone phosphate. Phosphoenolpyruvate + Glycerone <=> Pyruvate + Glycerone phosphate (R01012, EC 2.7.1.121). Catalysed by phosphoenolpyruvate---glycerone phosphotransferase subunit DhaK: dhaK (NFX46_24285); phosphoenolpyruvate---glycerone phosphotransferase subunit DhaL: dhaL (NFX46_24290); phosphoenolpyruvate---glycerone phosphotransferase subunit DhaM: NFX46_24295.
- Agmatine <=> N-Carbamoylputrescine. Agmatine + H2O <=> N-Carbamoylputrescine + Ammonia (R01416, EC 3.5.3.12). Catalysed by agmatine deiminase: NFX46_07540.
- 4-Aminobutyraldehyde <=> 4-Aminobutanoate. 4-Aminobutyraldehyde + NADP+ + H2O <=> 4-Aminobutanoate + NADPH + H+ (R01986, EC 1.2.1.3). Catalysed by aldehyde dehydrogenase (NAD+): NFX46_02315, NFX46_04805, NFX46_23935, NFX46_29095, NFX46_32410.
- 4-Aminobutyraldehyde <=> 4-Aminobutanoate. 4-Aminobutyraldehyde + NAD+ + H2O <=> 4-Aminobutanoate + NADH + H+ (R02549, EC 1.2.1.3). Catalysed by aldehyde dehydrogenase (NAD+): NFX46_02315, NFX46_04805, NFX46_23935, NFX46_29095, NFX46_32410.
- N-Methylputrescine <=> 1-Methylpyrrolinium. N-Methylputrescine + Oxygen + H+ <=> 1-Methylpyrrolinium + Hydrogen peroxide + Ammonia (R04027, EC 1.4.3.21). Catalysed by primary-amine oxidase: NFX46_09995.
- Putrescine <=> N-Acetylputrescine. Acetyl-CoA + Putrescine <=> CoA + N-Acetylputrescine (R01154, EC 2.3.1.57). Catalysed by diamine N-acetyltransferase: NFX46_37930.
- L-Noradrenaline <=> 3,4-Dihydroxymandelaldehyde. L-Noradrenaline + H2O + Oxygen <=> 3,4-Dihydroxymandelaldehyde + Ammonia + Hydrogen peroxide (R02532, EC 1.4.3.4). Catalysed by monoamine oxidase: NFX46_19540, NFX46_25970, NFX46_37360.
- 3,4-Dihydroxymandelaldehyde <=> L-Adrenaline. L-Adrenaline + H2O + Oxygen <=> 3,4-Dihydroxymandelaldehyde + Methylamine + Hydrogen peroxide (R02919, EC 1.4.3.4). Catalysed by monoamine oxidase: NFX46_19540, NFX46_25970, NFX46_37360.
- L-Metanephrine <=> 3-Methoxy-4-hydroxyphenylglycolaldehyde. L-Metanephrine + H2O + Oxygen <=> 3-Methoxy-4-hydroxyphenylglycolaldehyde + Hydrogen peroxide + Methylamine (R04894, EC 1.4.3.4). Catalysed by monoamine oxidase: NFX46_19540, NFX46_25970, NFX46_37360.
- 3,4-Dihydroxymandelaldehyde <=> 3,4-Dihydroxyphenylethyleneglycol. 3,4-Dihydroxyphenylethyleneglycol + NAD+ <=> 3,4-Dihydroxymandelaldehyde + NADH + H+ (R04880, EC 1.1.1.1). Catalysed by S-(hydroxymethyl)glutathione dehydrogenase / alcohol dehydrogenase: NFX46_29090, NFX46_32320; alcohol dehydrogenase, propanol-preferring: adhP.
- L-Normetanephrine <=> 3-Methoxy-4-hydroxyphenylglycolaldehyde. L-Normetanephrine + H2O + Oxygen <=> 3-Methoxy-4-hydroxyphenylglycolaldehyde + Ammonia + Hydrogen peroxide (R04893, EC 1.4.3.4). Catalysed by monoamine oxidase: NFX46_19540, NFX46_25970, NFX46_37360.
- Creatinine <=> N-Methylhydantoin. Creatinine + H2O <=> N-Methylhydantoin + Ammonia (R02922, EC 3.5.4.21). Catalysed by cytosine/creatinine deaminase: NFX46_03525; cytosine/creatinine deaminase: NFX46_02995.
- L-Glutamate 5-semialdehyde <=> L-Glutamate. L-Glutamate 5-semialdehyde + NAD+ + H2O <=> L-Glutamate + NADH + H+ (R00245, EC 1.2.1.88). Catalysed by 1-pyrroline-5-carboxylate dehydrogenase: pruA.
- Parapyruvate <=> Pyruvate. Parapyruvate <=> 2 Pyruvate (R00008, EC 4.1.3.17). Catalysed by 4-hydroxy-4-methyl-2-oxoglutarate aldolase: NFX46_13010.
- Arabinan <=> L-Arabinose. Arabinan + H2O <=> Arabinan + L-Arabinose (R01762, EC 3.2.1.55). Catalysed by alpha-L-arabinofuranosidase: NFX46_32925.
- Lactose <=> alpha-D-Glucose + D-Galactose. Lactose + H2O <=> alpha-D-Glucose + D-Galactose (R01678, EC 3.2.1.23). Catalysed by beta-galactosidase: NFX46_10270, NFX46_10985, NFX46_11960, NFX46_22270.
- Raffinose <=> Sucrose. Raffinose + H2O <=> D-Galactose + Sucrose (R01103, EC 3.2.1.22). Catalysed by alpha-galactosidase: NFX46_15875.
- Melibiose <=> D-Glucose. Melibiose + H2O <=> D-Galactose + D-Glucose (R01101, EC 3.2.1.22). Catalysed by alpha-galactosidase: NFX46_15875.
- D-Gal alpha 1->6D-Gal alpha 1->6D-Glucose <=> D-Galactose. D-Gal alpha 1->6D-Gal alpha 1->6D-Glucose + H2O <=> D-Galactose + Melibiose (R05549, EC 3.2.1.22). Catalysed by alpha-galactosidase: NFX46_15875.
- Raffinose <=> Stachyose. Stachyose + H2O <=> Raffinose + D-Galactose (R03634, EC 3.2.1.22). Catalysed by alpha-galactosidase: NFX46_15875.
- sn-Glycerol 3-phosphate <=> Glycerol. sn-Glycerol 3-phosphate + H2O <=> Glycerol + Orthophosphate (R00841, EC 3.1.3.21). Catalysed by glycerol-1-phosphatase: NFX46_29535.
- sn-Glycerol 3-phosphate <=> Glycerone phosphate. sn-Glycerol 3-phosphate + NAD+ <=> Glycerone phosphate + NADH + H+ (R00842, EC 1.1.1.94). Catalysed by glycerol-3-phosphate dehydrogenase (NAD(P)+): NFX46_07725.
- sn-Glycerol 3-phosphate <=> Glycerone phosphate. sn-Glycerol 3-phosphate + NADP+ <=> Glycerone phosphate + NADPH + H+ (R00844, EC 1.1.1.94). Catalysed by glycerol-3-phosphate dehydrogenase (NAD(P)+): NFX46_07725.
- sn-Glycerol 3-phosphate <=> Glycerol. ATP + Glycerol <=> ADP + sn-Glycerol 3-phosphate (R00847, EC 2.7.1.30). Catalysed by glycerol kinase: glpK (NFX46_16205), glpK (NFX46_27440), glpK (NFX46_28815).
- sn-Glycerol 3-phosphate <=> Glycerone phosphate. sn-Glycerol 3-phosphate + FAD <=> Glycerone phosphate + FADH2 (R00848, EC 1.1.5.3). Catalysed by glycerol-3-phosphate dehydrogenase: NFX46_04150, NFX46_13285, NFX46_16240, NFX46_28820.
- Acylglycerone phosphate <=> O-Alkylglycerone phosphate. Acylglycerone phosphate + Long-chain alcohol <=> O-Alkylglycerone phosphate + Long-chain acid anion (R04311, EC 2.5.1.26). Catalysed by alkyldihydroxyacetonephosphate synthase: NFX46_16250.
- N-Acetyl-D-glucosamine 6-phosphate <=> D-Glucosamine 6-phosphate. N-Acetyl-D-glucosamine 6-phosphate + H2O <=> D-Glucosamine 6-phosphate + Acetate (R02059, EC 3.5.1.25). Catalysed by N-acetylglucosamine-6-phosphate deacetylase: nagA (NFX46_37905).
- N-Acetyl-D-glucosamine 6-phosphate <=> N-Acetylmuramic acid 6-phosphate. (R)-Lactate + N-Acetyl-D-glucosamine 6-phosphate <=> N-Acetylmuramic acid 6-phosphate + H2O (R08555, EC 4.2.1.126). Catalysed by N-acetylmuramic acid 6-phosphate etherase: murQ (NFX46_37825).
- cis-4-Hydroxy-D-proline <=> 1-Pyrroline-4-hydroxy-2-carboxylate. cis-4-Hydroxy-D-proline + Oxygen <=> 1-Pyrroline-4-hydroxy-2-carboxylate + Hydrogen peroxide (R04221, EC 1.4.3.3). Catalysed by D-amino-acid oxidase: NFX46_12560.
- 1-Aminocyclopropane-1-carboxylate <=> 2-Oxobutanoate. 1-Aminocyclopropane-1-carboxylate + H2O <=> 2-Oxobutanoate + Ammonia (R00997, EC 3.5.99.7). Catalysed by 1-aminocyclopropane-1-carboxylate deaminase: NFX46_06230.
- Phytic acid <=> D-myo-Inositol 1,2,4,5,6-pentakisphosphate. Phytic acid + H2O <=> D-myo-Inositol 1,2,4,5,6-pentakisphosphate + Orthophosphate (R03371, EC 3.1.3.8). Catalysed by 3-phytase: NFX46_15750.
- Lactosylceramide <=> Globotriaosylceramide. H2O + Globotriaosylceramide <=> D-Galactose + Lactosylceramide (R05961, EC 3.2.1.22). Catalysed by alpha-galactosidase: NFX46_15875.
- Globotriaosylceramide <=> Globoside. H2O + Globoside <=> N-Acetyl-D-galactosamine + Globotriaosylceramide (R05963, EC 3.2.1.52). Catalysed by hexosaminidase: NFX46_04575, NFX46_18070, NFX46_35600.
- GM3 <=> GM2. GM2 + H2O <=> GM3 + N-Acetyl-D-galactosamine (R06004, EC 3.2.1.52). Catalysed by hexosaminidase: NFX46_04575, NFX46_18070, NFX46_35600.
- Pectate <=> 4-(4-Deoxy-alpha-D-gluc-4-enuronosyl)-D-galacturonate. Pectate <=> 4-(4-Deoxy-alpha-D-gluc-4-enuronosyl)-D-galacturonate + Pectate (R02361, EC 4.2.2.2). Catalysed by pectate lyase: NFX46_00445, NFX46_21355, NFX46_21365, NFX46_23340, NFX46_30060, NFX46_30095; pectate lyase: NFX46_25485, NFX46_30035.
- CDP-diacylglycerol <=> Phosphatidylglycerophosphate. CDP-diacylglycerol + sn-Glycerol 3-phosphate <=> CMP + Phosphatidylglycerophosphate (R01801, EC 2.7.8.5). Catalysed by CDP-diacylglycerol---glycerol-3-phosphate 3-phosphatidyltransferase: pgsA (NFX46_08615), NFX46_28085.
- CDP-diacylglycerol + Phosphatidylglycerol <=> Cardiolipin. Phosphatidylglycerol + CDP-diacylglycerol <=> Cardiolipin + CMP (R02030, EC 2.7.8.41). Catalysed by cardiolipin synthase (CMP-forming): NFX46_27365.
- Cardiolipin <=> Phosphatidylglycerol. 2 Phosphatidylglycerol <=> Cardiolipin + Glycerol (R07390, EC 2.7.8.-). Catalysed by cardiolipin synthase A/B: NFX46_17345.
- D-Glucose 6-phosphate <=> D-Glucose. ATP + D-Glucose <=> ADP + D-Glucose 6-phosphate (R00299, EC 2.7.1.2). Catalysed by glucokinase: NFX46_10735, NFX46_25295, NFX46_31425, NFX46_37900.
- D-Glucose 6-phosphate <=> D-Fructose 6-phosphate (R00771, EC 5.3.1.9). Catalysed by glucose-6-phosphate isomerase: pgi.
- D-Glucose 6-phosphate <=> 1D-myo-Inositol 3-phosphate (R07324, EC 5.5.1.4). Catalysed by myo-inositol-1-phosphate synthase: NFX46_11560, NFX46_39835.
- D-Ornithine <=> 5-Amino-2-oxopentanoic acid. D-Ornithine + H2O + Oxygen <=> 5-Amino-2-oxopentanoic acid + Ammonia + Hydrogen peroxide (R02457, EC 1.4.3.3). Catalysed by D-amino-acid oxidase: NFX46_12560.
- D-Ornithine <=> D-Arginine. D-Arginine + H2O <=> D-Ornithine + Urea (R02458, EC 3.5.3.10). Catalysed by guanidinobutyrase / D-arginase: speB (NFX46_34780).
- Lactosylceramide <=> Glucosylceramide. Lactosylceramide + H2O <=> Glucosylceramide + D-Galactose (R03355, EC 3.2.1.23). Catalysed by beta-galactosidase: NFX46_10270, NFX46_10985, NFX46_11960, NFX46_22270.
- Lactosylceramide sulfate <=> Gangliotriaosylceramide-II3 sulfate. Gangliotriaosylceramide-II3 sulfate + H2O <=> Lactosylceramide sulfate + N-Acetyl-D-galactosamine (R12963, EC 3.2.1.52). Catalysed by hexosaminidase: NFX46_04575, NFX46_18070, NFX46_35600.
- Glutathione <=> Cys-Gly. Glutathione + H2O <=> Cys-Gly + L-Glutamate (R00494, EC 3.4.19.13). Catalysed by gamma-glutamyltranspeptidase / glutathione hydrolase: ggt (NFX46_10895), NFX46_10960, NFX46_21400.
- Cys-Gly <=> Glycine + L-Cysteine. Cys-Gly + H2O <=> L-Cysteine + Glycine (R00899, EC 3.4.11.1, 3.4.11.2). Catalysed by leucyl aminopeptidase: NFX46_31675; aminopeptidase N: pepN (NFX46_30825), pepN (NFX46_34140), pepN (NFX46_34210).
- Glutathione <=> (5-L-Glutamyl)-L-amino acid. Glutathione + L-Amino acid <=> Cys-Gly + (5-L-Glutamyl)-L-amino acid (R01262, EC 2.3.2.2). Catalysed by gamma-glutamyltranspeptidase / glutathione hydrolase: ggt, NFX46_10960, NFX46_21400.
- R-S-Glutathione <=> R-S-Cysteinylglycine. R-S-Glutathione + H2O <=> R-S-Cysteinylglycine + L-Glutamate (R03916, EC 2.3.2.2). Catalysed by gamma-glutamyltranspeptidase / glutathione hydrolase: ggt, NFX46_10960, NFX46_21400.
- R-S-Cysteinylglycine <=> S-Substituted L-cysteine. R-S-Cysteinylglycine + H2O <=> S-Substituted L-cysteine + Glycine (R04951, EC 3.4.11.1, 3.4.11.2). Catalysed by leucyl aminopeptidase: NFX46_31675; aminopeptidase N: pepN.
- Glutathione disulfide <=> Glutathione. Hydrogen peroxide + 2 Glutathione <=> Glutathione disulfide + 2 H2O (R00274, EC 1.11.1.9). Catalysed by glutathione peroxidase: NFX46_37105.
- L-Fuculose 1-phosphate <=> Glycerone phosphate. L-Fuculose 1-phosphate <=> Glycerone phosphate + (S)-Lactaldehyde (R02262, EC 4.1.2.17). Catalysed by L-fuculose-phosphate aldolase: NFX46_13170, NFX46_29845.
- L-Fucose <=> L-Fucono-1,5-lactone. L-Fucose + NAD+ <=> L-Fucono-1,5-lactone + NADH + H+ (R08926, EC 1.1.1.122). Catalysed by D-threo-aldose 1-dehydrogenase: NFX46_13610.
- L-Fucono-1,5-lactone <=> L-Fuconate. L-Fucono-1,5-lactone + H2O <=> L-Fuconate (R10689, EC 3.1.1.120). Catalysed by L-fucono-1,5-lactonase: NFX46_13620.
- Nitroalkane <=> Nitrite. Ethylnitronate + Oxygen + Reduced FMN <=> Acetaldehyde + Nitrite + FMN + H2O (R00025, EC 1.13.12.16). Catalysed by nitronate monooxygenase: NFX46_33640.
- Peptide <=> L-Proline. Peptide + H2O <=> L-Proline + Peptide (R00135, EC 3.4.11.5). Catalysed by proline iminopeptidase: NFX46_07515.
- 4-Carboxy-4-hydroxy-2-oxoadipate <=> Oxaloacetate. 4-Carboxy-4-hydroxy-2-oxoadipate <=> Oxaloacetate + Pyruvate (R00350, EC 4.1.3.17). Catalysed by 4-hydroxy-4-methyl-2-oxoglutarate aldolase: NFX46_13010.
- 4-Hydroxy-2-oxoglutarate <=> Glyoxylate. 4-Hydroxy-2-oxoglutarate <=> Pyruvate + Glyoxylate (R00470, EC 4.1.3.42). Catalysed by 2-dehydro-3-deoxyphosphogluconate aldolase / (4S)-4-hydroxy-2-oxoglutarate aldolase: eda.
- ITP <=> IMP. ITP + H2O <=> IMP + Diphosphate (R00720, EC 3.6.1.66). Catalysed by XTP/dITP diphosphohydrolase: rdgB.
- ITP <=> IDP. ATP + IDP <=> ADP + ITP (R00722, EC 2.7.4.6). Catalysed by nucleoside-diphosphate kinase: ndk.
- Ethanol <=> Acetaldehyde. Ethanol + NADP+ <=> Acetaldehyde + NADPH + H+ (R00746, EC 1.1.1.2). Catalysed by alcohol dehydrogenase (NADP+): NFX46_04940.
- Ethanol <=> Acetaldehyde. Ethanol + NAD+ <=> Acetaldehyde + NADH + H+ (R00754, EC 1.1.1.1). Catalysed by S-(hydroxymethyl)glutathione dehydrogenase / alcohol dehydrogenase: NFX46_29090, NFX46_32320; alcohol dehydrogenase, propanol-preferring: adhP.
- Dolichyl phosphate D-mannose <=> GDP-mannose + Dolichyl phosphate. GDP-mannose + Dolichyl phosphate <=> GDP + Dolichyl phosphate D-mannose (R01009, EC 2.4.1.83). Catalysed by dolichol-phosphate mannosyltransferase: NFX46_05045, NFX46_27635.
- D-Ribose <=> D-Ribose 5-phosphate. ATP + D-Ribose <=> ADP + D-Ribose 5-phosphate (R01051, EC 2.7.1.15). Catalysed by ribokinase: rbsK (NFX46_30945), NFX46_34645.
- 5-Methylcytosine <=> Thymine. 5-Methylcytosine + H2O <=> Thymine + Ammonia (R01411, EC 3.5.4.1). Catalysed by cytosine/creatinine deaminase: NFX46_03525; cytosine/creatinine deaminase: NFX46_02995.
- 1,4-beta-D-Xylan <=> D-Xylose. D-Xylose + 1,4-beta-D-Xylan <=> 1,4-beta-D-Xylan + H2O (R01433, EC 3.2.1.37). Catalysed by xylan 1,4-beta-xylosidase: NFX46_22310.
- D-Xylose <=> D-Xylulose (R01432, EC 5.3.1.5). Catalysed by xylose isomerase: xylA.
- D-Xylose <=> Xylitol. Xylitol + Oxygen <=> D-Xylose + Hydrogen peroxide (R07152, EC 1.1.3.41). Catalysed by alditol oxidase: NFX46_10295.
- Cob(I)alamin <=> Cobamide coenzyme. ATP + Cob(I)alamin <=> Triphosphate + Cobamide coenzyme (R01492, EC 2.5.1.17). Catalysed by cob(I)alamin adenosyltransferase: NFX46_06775; cob(I)alamin adenosyltransferase: cobO.
- Deoxycytidine <=> dCMP. dCMP + H2O <=> Deoxycytidine + Orthophosphate (R01664, EC 3.1.3.5). Catalysed by 5'-nucleotidase: NFX46_38430; 5'-nucleotidase: NFX46_35125.
- Pyridoxal <=> Pyridoxine. Pyridoxine + NADP+ <=> Pyridoxal + NADPH + H+ (R01708, EC 1.1.1.65). Catalysed by pyridoxine 4-dehydrogenase: NFX46_18050.
- Pyridoxal <=> Pyridoxamine. Pyridoxamine + H2O + Oxygen <=> Pyridoxal + Ammonia + Hydrogen peroxide (R01710, EC 1.4.3.5). Catalysed by pyridoxamine 5'-phosphate oxidase: NFX46_37310, pdxH.
- Pyridoxal <=> Pyridoxine. Pyridoxine + Oxygen <=> Pyridoxal + Hydrogen peroxide (R01711, EC 1.4.3.5). Catalysed by pyridoxamine 5'-phosphate oxidase: NFX46_37310, pdxH.
- (R)-S-Lactoylglutathione <=> (R)-Lactate. (R)-S-Lactoylglutathione + H2O <=> Glutathione + (R)-Lactate (R01736, EC 3.1.2.6). Catalysed by hydroxyacylglutathione hydrolase: NFX46_27985.
- Quinate <=> 3-Dehydroquinate. Quinate + NAD+ <=> 3-Dehydroquinate + NADH + H+ (R01872, EC 1.1.1.24). Catalysed by quinate/shikimate dehydrogenase (NAD+): NFX46_11855.
